A KEGG organism pathway
Organism: Limnohabitans sp. 103DPR2 (Prokaryotes > Bacteria > Betaproteobacteria > Limnohabitans)
Derived from the reference map by orthology, which does not show that the pathway is active here.

[Reaction sequence 1 (genes listed for only part of it)]
Step 1: Geranylgeranyl diphosphate => Prephytoene diphosphate. 2 Geranylgeranyl diphosphate <=> Diphosphate + Prephytoene diphosphate (R02065, EC 2.5.1.32). Catalysed by 15-cis-phytoene synthase: crtB_1 (L103DPR2_00990), crtB_3 (L103DPR2_02182).
Step 2: Prephytoene diphosphate => 15-cis-Phytoene. Prephytoene diphosphate <=> Diphosphate + 15-cis-Phytoene (R04218, EC 2.5.1.32). Catalysed by 15-cis-phytoene synthase: crtB_1, crtB_3.
Step 3: 15-cis-Phytoene => 15,9'-dicis-Phytofluene. Reaction R09653. No gene is listed for this step.
Step 4: 15,9'-dicis-Phytofluene => 9,15,9'-tricis-zeta-Carotene. Reaction R09654. No gene is listed for this step.
Step 5: 9,15,9'-tricis-zeta-Carotene => 9,9'-dicis-zeta-Carotene. Reaction R09655. No gene is listed for this step.
Step 6: 9,9'-dicis-zeta-Carotene => 7,9,9'-tricis-Neurosporene. Reaction R09656. No gene is listed for this step.
Step 7: 7,9,9'-tricis-Neurosporene => 7,9,7',9'-tetracis-Lycopene. Reaction R09658. No gene is listed for this step.
Step 8: 7,9,7',9'-tetracis-Lycopene => Lycopene. Reaction R07512. No gene is listed for this step.
Step 9: From the product of step 2: 15-cis-Phytoene => all-trans-Phytofluene. 15-cis-Phytoene + Acceptor <=> all-trans-Phytofluene + Reduced acceptor (R09692, EC 1.3.99.28, 1.3.99.29, 1.3.99.31). Catalysed by phytoene desaturase: crtI (L103DPR2_00991).
Step 10: all-trans-Phytofluene => all-trans-zeta-Carotene. all-trans-Phytofluene + Acceptor <=> all-trans-zeta-Carotene + Reduced acceptor (R04787, EC 1.3.99.28, 1.3.99.29, 1.3.99.31). Catalysed by phytoene desaturase: crtI.
Step 11: all-trans-zeta-Carotene => all-trans-Neurosporene. all-trans-zeta-Carotene + Reduced acceptor + Oxygen <=> all-trans-Neurosporene + 2 H2O + Acceptor (R04798, EC 1.3.99.26, 1.3.99.28, 1.3.99.31). Catalysed by phytoene desaturase: crtI.
Step 12: all-trans-Neurosporene => Lycopene. all-trans-Neurosporene + Reduced acceptor + Oxygen <=> Lycopene + Acceptor + 2 H2O (R04800, EC 1.3.99.26, 1.3.99.31). Catalysed by phytoene desaturase: crtI.

[Reaction sequence 2]
Step 1: Lycopene => 1-Hydroxy-1,2-dihydrolycopene. Lycopene + H2O <=> 1-Hydroxy-1,2-dihydrolycopene (R07519, EC 4.2.1.131). Catalysed by carotenoid 1,2-hydratase: crtC (L103DPR2_00984).
Step 2: 1-Hydroxy-1,2-dihydrolycopene => 3,4-Dehydrorhodopin. 1-Hydroxy-1,2-dihydrolycopene + Acceptor <=> 3,4-Dehydrorhodopin + Reduced acceptor (R07520, EC 1.3.99.27). Catalysed by 1-hydroxycarotenoid 3,4-desaturase: crtD (L103DPR2_00983).
Step 3: 3,4-Dehydrorhodopin => Anhydrorhodovibrin. 3,4-Dehydrorhodopin + S-Adenosyl-L-methionine <=> Anhydrorhodovibrin + S-Adenosyl-L-homocysteine (R07521, EC 2.1.1.210). Catalysed by demethylspheroidene O-methyltransferase: crtF (L103DPR2_00970).
Step 4: Anhydrorhodovibrin => Rhodovibrin. Anhydrorhodovibrin + H2O <=> Rhodovibrin (R07522, EC 4.2.1.131). Catalysed by carotenoid 1,2-hydratase: crtC.
Step 5: Rhodovibrin <=> Hydroxyspirilloxanthin (R07523, EC 1.3.99.27). Catalysed by 1-hydroxycarotenoid 3,4-desaturase: crtD.
Step 6: Hydroxyspirilloxanthin => Spirilloxanthin. Hydroxyspirilloxanthin + S-Adenosyl-L-methionine <=> Spirilloxanthin + S-Adenosyl-L-homocysteine (R07524, EC 2.1.1.210). Catalysed by demethylspheroidene O-methyltransferase: crtF.

[Further reactions]
* gamma-Carotene => 1'-Hydroxy-gamma-carotene. gamma-Carotene + H2O <=> 1'-Hydroxy-gamma-carotene (R07516, EC 4.2.1.131). Catalysed by carotenoid 1,2-hydratase: crtC.
* 1'-Hydroxy-1',2'-dihydro-beta,psi-caroten-4'-one => Thiothece-474. 1'-Hydroxy-1',2'-dihydro-beta,psi-caroten-4'-one + S-Adenosyl-L-methionine <=> Thiothece-474 + S-Adenosyl-L-homocysteine (R12753, EC 2.1.1.210). Catalysed by demethylspheroidene O-methyltransferase: crtF.
* Prephytoene diphosphate => 15-cis-Phytoene. Prephytoene diphosphate <=> all-trans-Phytoene + Diphosphate (R07270, EC 2.5.1.32). Catalysed by 15-cis-phytoene synthase: crtB_1, crtB_3.
* all-trans-Neurosporene => Chloroxanthin. all-trans-Neurosporene + H2O <=> Chloroxanthin (R07532, EC 4.2.1.131). Catalysed by carotenoid 1,2-hydratase: crtC.
* Chloroxanthin => 3,4-Dihydrospheroidene. Chloroxanthin + S-Adenosyl-L-methionine <=> 3,4-Dihydrospheroidene + S-Adenosyl-L-homocysteine (R07533, EC 2.1.1.210). Catalysed by demethylspheroidene O-methyltransferase: crtF.
* Chloroxanthin <=> Demethylspheroidene (R07534, EC 1.3.99.27). Catalysed by 1-hydroxycarotenoid 3,4-desaturase: crtD.
* Demethylspheroidene => Spheroidene. Demethylspheroidene + S-Adenosyl-L-methionine <=> Spheroidene + S-Adenosyl-L-homocysteine (R07535, EC 2.1.1.210). Catalysed by demethylspheroidene O-methyltransferase: crtF.
* Spheroidene => Hydroxyspheroidene. Spheroidene + H2O <=> Hydroxyspheroidene (R07536, EC 4.2.1.131). Catalysed by carotenoid 1,2-hydratase: crtC.
* Spheroidenone => Hydroxyspheroidenone. Spheroidenone + H2O <=> Hydroxyspheroidenone (R07539, EC 4.2.1.131). Catalysed by carotenoid 1,2-hydratase: crtC.
* 1-Hydroxy-1,2-dihydrolycopene => 3,4-Dihydroanhydrorhodovibrin. 1-Hydroxy-1,2-dihydrolycopene + S-Adenosyl-L-methionine <=> 3,4-Dihydroanhydrorhodovibrin + S-Adenosyl-L-homocysteine (R07527, EC 2.1.1.210). Catalysed by demethylspheroidene O-methyltransferase: crtF.
* 3,4-Dihydroanhydrorhodovibrin => 3',4'-Dihydrorhodovibrin. 3,4-Dihydroanhydrorhodovibrin + H2O <=> 3',4'-Dihydrorhodovibrin (R07528, EC 4.2.1.131). Catalysed by carotenoid 1,2-hydratase: crtC.
* 3',4'-Dihydrorhodovibrin => 3,4,3',4'-Tetrahydrospirilloxanthin. 3',4'-Dihydrorhodovibrin + S-Adenosyl-L-methionine <=> 3,4,3',4'-Tetrahydrospirilloxanthin + S-Adenosyl-L-homocysteine (R07529, EC 2.1.1.210). Catalysed by demethylspheroidene O-methyltransferase: crtF.
* Chlorobactene => Hydroxychlorobactene. Chlorobactene + H2O <=> Hydroxychlorobactene (R07543, EC 4.2.1.131). Catalysed by carotenoid 1,2-hydratase: crtC.
* 1'-Hydroxy-gamma-carotene <=> 1'-Hydroxytorulene (R07517, EC 1.14.99.-). Catalysed by 1-hydroxycarotenoid 3,4-desaturase: crtD.

The pathway described above: Carotenoid biosynthesis - Limnohabitans sp. 103DPR2
KEGG pathway lim00906
Class: Metabolism > Metabolism of terpenoids and polyketides

[Modules complete in this genome]
* Lycopene biosynthesis, geranylgeranyl-PP => lycopene (M00097)
* Spirilloxanthin biosynthesis, bacteria, lycopene => spirilloxanthin (M01039)
